One subsystem of PlantCoreMetabolism v1.3.0 (NAMlab/PlantEd), a genome-scale metabolic model of an organism or community that the file does not name: 12 reactions.

reaction | equation | compartment | EC | gene rule | PMID
F16ALDOLASE-RXN:Fructose-bisphosphate aldolase | FRUCTOSE-16-DIPHOSPHATE <-> GAP + DIHYDROXY-ACETONE-PHOSPHATE | plastid | 4.1.2.13 | - | -
F16ALDOLASE-RXN:Fructose-bisphosphate aldolase | FRUCTOSE-16-DIPHOSPHATE <-> DIHYDROXY-ACETONE-PHOSPHATE + GAP | cytoplasm | 4.1.2.13 | - | -
PHOSGLYPHOS-RXN:Phosphoglycerate kinase | 0.1 H+ + G3P + ATP <-> DPG + ADP | plastid | 2.7.2.3 | - | -
PHOSGLYPHOS-RXN:Phosphoglycerate kinase | 0.15 H+ + G3P + ATP <-> DPG + ADP | cytoplasm | 2.7.2.3 | - | -
F16ALDOLASE-RXN:Fructose-bisphosphate aldolase | FRUCTOSE-16-DIPHOSPHATE <-> GAP + DIHYDROXY-ACETONE-PHOSPHATE | plastid | 4.1.2.13 | - | -
F16ALDOLASE-RXN:Fructose-bisphosphate aldolase | FRUCTOSE-16-DIPHOSPHATE <-> DIHYDROXY-ACETONE-PHOSPHATE + GAP | cytoplasm | 4.1.2.13 | - | -
PHOSGLYPHOS-RXN:Phosphoglycerate kinase | 0.1 H+ + G3P + ATP <-> DPG + ADP | plastid | 2.7.2.3 | - | -
PHOSGLYPHOS-RXN:Phosphoglycerate kinase | 0.15 H+ + G3P + ATP <-> DPG + ADP | cytoplasm | 2.7.2.3 | - | -
F16ALDOLASE-RXN:Fructose-bisphosphate aldolase | FRUCTOSE-16-DIPHOSPHATE <-> GAP + DIHYDROXY-ACETONE-PHOSPHATE | plastid | 4.1.2.13 | - | -
F16ALDOLASE-RXN:Fructose-bisphosphate aldolase | FRUCTOSE-16-DIPHOSPHATE <-> DIHYDROXY-ACETONE-PHOSPHATE + GAP | cytoplasm | 4.1.2.13 | - | -
PHOSGLYPHOS-RXN:Phosphoglycerate kinase | 0.1 H+ + G3P + ATP <-> DPG + ADP | plastid | 2.7.2.3 | - | -
PHOSGLYPHOS-RXN:Phosphoglycerate kinase | 0.15 H+ + G3P + ATP <-> DPG + ADP | cytoplasm | 2.7.2.3 | - | -

Subsystem: glycolysisI, gluconeogenesis, glycolysisIV(plantcytosol), formaldehydeassimilationIII(dihydroxyacetonecycle), Calvin-Benson-Basshamcycle